Lipopolysaccharide biosynthesis in Rhodoluna lacicola
Subsystem of KBase model GCF_000699505.1, a genome-scale metabolic model of Rhodoluna lacicola. It holds 18 reactions.
The model file names no subsystems; reactions are grouped by the subsystem or pathway that their identifiers have in BiGG, VMH, KEGG or MetaCyc, so a group may be only a fragment of its pathway.

reaction | equation | compartment | EC | gene rule | PMID
rxn06729_c0: (R)-3-Hydroxytetradecanoly-[acyl-carrier-protein]:UDP-N-acetyl-glucosamine 3-O-(3-hydroxytetradecanoyl)transferase | UDP-N-acetylglucosamine + H+ + HMA → UDP-3-O-(beta-hydroxymyristoyl)-N-acetylglucosamine + ACP | cytosol | 2.3.1.129 | - | -
rxn03146_c0: UDP-3-O-[(3R)-3-hydroxymyristoyl]-N-acetylglucosamine amidohydrolase | H2O + UDP-3-O-(beta-hydroxymyristoyl)-N-acetylglucosamine → Acetate + UDP-3-O-(beta-hydroxymyristoyl)-D-glucosamine | cytosol | 3.5.1.108 | - | -
rxn06723_c0: (3R)-3-hydroxymyristoyl-[acyl-carrier protein]:UDP-3-O-[(3R)-3-hydroxymyristoyl]-alpha-D-glucosamine N-acetyltransferase | UDP-3-O-(beta-hydroxymyristoyl)-D-glucosamine + HMA → UDP-2,3-bis(3-hydroxytetradecanoyl)glucosamine + ACP | cytosol | 2.3.1.191 | - | -
rxn03130_c0: UDP-2,3-bis[(3R)-3-hydroxymyristoyl]-alpha-D-glucosamine 2,3-bis[(3R)-3-hydroxymyristoyl]-beta-D-glucosaminyl 1-phosphate phosphohydrolase | H2O + UDP-2,3-bis(3-hydroxytetradecanoyl)glucosamine → 2 H+ + UMP + Lipid X | cytosol | 3.6.1.54 | - | -
rxn03159_c0: UDP-2,3-bis(3-hydroxytetradecanoyl)glucosamine:2,3-bis-(3-hydroxytetradecanoyl)-alpha-D-glucosaminyl-1-phosphate 2,3-bis(3-hydroxytetradecanoyl)-glucosaminyltransferase | UDP-2,3-bis(3-hydroxytetradecanoyl)glucosamine + Lipid X → UDP + Lipid A disaccharide | cytosol | 2.4.1.182 | - | -
rxn03181_c0: ATP:2,3,2',3'-tetrakis(3-hydroxytetradecanoyl)-D-glucosaminyl-beta-D-1,6-glucosaminyl-alpha-phosphate 4-O'-phosphotransferase | ATP + Lipid A disaccharide → ADP + H+ + Lipid IV(A) | cytosol | 2.7.1.130 | - | -
rxn03182_c0: CMP-3-deoxy-D-manno-oct-2-ulosonate:lipid IVA 3-deoxy-D-manno-oct-2-ulosonate transferase | CMP-KDO + Lipid IV(A) → CMP + H+ + KDO-lipid IV(A) | cytosol | 2.4.99.12 | - | -
rxn03439_c0: CMP-3-deoxy-D-manno-oct-2-ulosonate:(KDO)-lipid IVA 3-deoxy-D-manno-oct-2-ulosonate transferase | CMP-KDO + KDO-lipid IV(A) → CMP + H+ + kdo2-lipid iva | cytosol | 2.4.99.13 | - | -
rxn06865_c0: Endotoxin Synthesis (lauroyl transferase) | kdo2-lipid iva + Dodecanoyl-ACP → Lauroyl-KDO2-lipid IV(A) + ACP | cytosol | 2.3.1.-, 2.3.1.241 | - | -
rxn06848_c0: Endotoxin Synthesis (myristoyl transferase) | Lauroyl-KDO2-lipid IV(A) + Myristoyl-ACP → kdo2-lipid a + ACP | cytosol | 2.3.1.- | - | -
rxn02331_c0: phosphoenolpyruvate:D-arabinose-5-phosphate C-(1-carboxyvinyl)transferase (phosphate-hydrolysing, 2-carboxy-2-oxoethyl-forming) | H2O + Phosphoenolpyruvate + D-Arabinose5-phosphate → Phosphate + 3-Deoxy-D-manno-octulosonate8-phosphate | cytosol | 2.5.1.55, 4.1.2.16 | - | -
rxn02404_c0: 3-Deoxy-D-manno-octulosonate-8-phosphate 8-phosphohydrolase | H2O + 3-Deoxy-D-manno-octulosonate8-phosphate → Phosphate + KDO | cytosol | 3.1.3.45 | - | -
rxn02405_c0: CTP:3-deoxy-D-manno-octulosonate cytidylyltransferase | CTP + KDO → PPi + H+ + CMP-KDO | cytosol | 2.7.7.38 | - | -
rxn03917_c0: D-glycero-beta-D-manno-heptose-7-phosphate aldose-ketose-isomerase | Sedoheptulose7-phosphate → D-Glycero-D-manno-heptose7-phosphate | cytosol | 5.3.1.28 | - | -
rxn03918_c0: ATP:D-glycero-beta-D-manno-heptose 7-phosphate 1-phosphotransferase | ATP + D-Glycero-D-manno-heptose7-phosphate → ADP + H+ + D-Glycero-D-manno-heptose1-7-bisphosphate | cytosol | 2.7.1.167 | - | -
rxn03919_c0: D-glycero-beta-D-manno-heptose 1,7-bisphosphate 7-phosphohydrolase | H2O + D-Glycero-D-manno-heptose1-7-bisphosphate → Phosphate + D-Glycero-D-manno-heptose1-phosphate | cytosol | 3.1.3.82 | - | -
rxn03916_c0: ATP:D-glycero-beta-D-manno-heptose 1-phosphate adenylyltransferase | ATP + D-Glycero-D-manno-heptose1-phosphate → PPi + ADP-D-glycero-D-manno-heptose | cytosol | 2.7.7.70 | - | -
rxn03511_c0: ADP-D-glycero-D-manno-heptose 6-epimerase | ADP-D-glycero-D-manno-heptose → ADP-L-glycero-D-manno-heptose | cytosol | 5.1.3.20 | - | -